Glyoxylate and dicarboxylate metabolism in Acinetobacter baumannii (strain AB307-0294)
Subsystem of Path2Models BMID000000140684, a genome-scale metabolic model of Acinetobacter baumannii (strain AB307-0294). It holds 25 reactions and 52 genes.
The model assigns no subsystems; reactions are grouped by the KEGG pathway of their KEGG reaction, so a group may be only a fragment of its pathway. Arrows are two-way because the pipeline did not curate directions.

- H2O + cis-aconitate(3-) <=> isocitrate(3-) in the intracellular. isocitrate hydro-lyase (cis-aconitate-forming) (EC 4.2.1.3), encoded by ABBFA_001337 or ABBFA_003002 or ABBFA_003437.
- isocitrate(3-) <=> succinate(2-) + glyoxylate in the intracellular. isocitrate glyoxylate-lyase (succinate-forming) (EC 4.1.3.1), encoded by ABBFA_002602.
- H2O + acetyl-CoA(4-) + glyoxylate <=> H(+) + CoA + (S)-malate in the intracellular. acetyl-CoA:glyoxylate C-acetyltransferase (thioester-hydrolysing, carboxymethyl-forming) (EC 2.3.3.9, 4.1.3.2), encoded by ABBFA_001896 or MetaCyc_GKC3_1901_MONOMER.
- H(+) + NADH(2-) + oxaloacetate <=> NAD(+) + (S)-malate in the intracellular. (S)-malate:NAD+ oxidoreductase (EC 1.1.1.299, 1.1.1.37, 1.1.1.38), encoded by ABBFA_000492 or MetaCyc_GKC3_494_MONOMER.
- H(+) + NADH(2-) + 2-hydroxy-3-oxopropanoate <=> D-glycerate + NAD(+) in the intracellular. (R)-Glycerate:NAD+ oxidoreductase (EC 1.1.1.-, 1.1.1.60), encoded by ABBFA_001671.
- H(+) + 3-phospho-D-glycerate + ADP <=> D-glycerate + ATP in the intracellular. ATP:(R)-glycerate 3-phosphotransferase (EC 2.7.1.31), encoded by ABBFA_000835 or MetaCyc_GKC3_841_MONOMER.
- H(+) + 2-hydroxy-3-oxopropanoate + NADPH <=> D-glycerate + NADP(+) in the intracellular. (R)-Glycerate:NADP+ oxidoreductase (EC 1.1.1.60), encoded by ABBFA_001671 or MetaCyc_GKC3_1676_MONOMER or MetaCyc_GKC3_2994_MONOMER.
- H(+) + NADH(2-) + 2-hydroxy-3-oxosuccinate(2-) <=> (2R,3S)-tartrate + NAD(+) in the intracellular. meso-tartrate:NAD+ oxidoreductase (EC 1.1.1.93, 1.3.1.7), encoded by ABBFA_002763 or MetaCyc_GKC3_2768_MONOMER.
- H(+) + NADH(2-) + 2-hydroxy-3-oxosuccinate(2-) <=> NAD(+) + L-tartrate in the intracellular. R06180 (EC 1.1.1.93), encoded by ABBFA_002763 or MetaCyc_GKC3_2768_MONOMER.
- glycine + (6S)-5,6,7,8-tetrahydrofolate + NAD(+) <=> NADH(2-) + CO(2) + NH4(+) + (6R)-5,10-methylenetetrahydrofolate in the intracellular. glycine synthase (EC 1.4.4.2, 1.8.1.4, 2.1.2.10), encoded by ABBFA_001945.
- formate + NAD(+) <=> NADH(2-) + CO(2) in the intracellular. Formate:NAD+ oxidoreductase (EC 1.2.1.2), encoded by MetaCyc_GKC3_1450_MONOMER or MetaCyc_GKC3_2864_MONOMER.
- (6R)-5,10-methylenetetrahydrofolate + H2O + glycine <=> L-serine + (6S)-5,6,7,8-tetrahydrofolate in the intracellular. 5,10-Methylenetetrahydrofolate:glycine hydroxymethyltransferase (EC 2.1.2.1), encoded by ABBFA_001136 or MetaCyc_GKC3_1141_MONOMER.
- L-serine + glyoxylate <=> glycine + 3-hydroxypyruvate in the intracellular. L-Serine:glyoxylate aminotransferase (EC 2.6.1.45), encoded by ABBFA_001136.
- 3-hydroxypyruvate <=> 2-hydroxy-3-oxopropanoate in the intracellular. hydroxypyruvate aldose-ketose-isomerase (EC 5.3.1.22), encoded by ABBFA_002988 or MetaCyc_GKC3_2995_MONOMER.
- H2O + 10-formyltetrahydrofolate(2-) <=> H(+) + formate + (6S)-5,6,7,8-tetrahydrofolate in the intracellular. 10-Formyltetrahydrofolate amidohydrolase (EC 3.5.1.10), encoded by ABBFA_003083 or MetaCyc_GKC3_3090_MONOMER.
- formate + L-glutamate <=> N-formyl-L-glutamate(2-) + H2O in the intracellular. N-Formyl-L-glutamate amidohydrolase (EC 3.5.1.68), no gene assigned.
- H(+) + L-glutamine zwitterion + ADP + phosphate <=> NH4(+) + ATP + L-glutamate in the intracellular. L-Glutamate:ammonia ligase (ADP-forming) (EC 6.3.1.2), encoded by ABBFA_001090 or ABBFA_002021 or ABBFA_002649 or MetaCyc_GKC3_1095_MONOMER.
- pyruvate + glyoxylate <=> 4-hydroxy-2-oxoglutarate(2-) in the intracellular. 4-hydroxy-2-oxoglutarate glyoxylate-lyase (pyruvate-forming) (EC 4.1.1.3, 4.1.2.14, 4.1.3.16), encoded by ABBFA_003049 or MetaCyc_GKC3_3056_MONOMER.
- H2O + cis-aconitate(3-) <=> citrate in the intracellular. citrate hydro-lyase (cis-aconitate-forming) (EC 4.2.1.3, 4.2.1.4), encoded by ABBFA_001337 or ABBFA_003002 or ABBFA_003437 or MetaCyc_GKC3_1342_MONOMER or MetaCyc_GKC3_3009_MONOMER.
- H2O + acetyl-CoA(4-) + oxaloacetate <=> H(+) + CoA + citrate in the intracellular. acetyl-CoA:oxaloacetate C-acetyltransferase (thioester-hydrolysing) (EC 2.3.3.1, 2.3.3.3, 4.1.3.7), encoded by ABBFA_000757 or MetaCyc_GKC3_763_MONOMER.
- CoA + acetoacetyl-CoA(4-) <=> 2 acetyl-CoA(4-) in the intracellular. Acetyl-CoA:acetyl-CoA C-acetyltransferase (EC 2.3.1.16, 2.3.1.9), encoded by ABBFA_000609 or ABBFA_000619 or ABBFA_001414 or ABBFA_001764 or ABBFA_002137.
- H2O + 2-phosphonatoglycolate(3-) <=> glycolate + phosphate in the intracellular. 2-Phosphoglycolate phosphohydrolase (EC 3.1.3.18), encoded by ABBFA_000082 or ABBFA_002790 or ABBFA_003131 or ABBFA_003262 or ABBFA_003476 or MetaCyc_GKC3_3269_MONOMER or MetaCyc_GKC3_3485_MONOMER.
- 2 H(+) + 3-phospho-D-glycerate + 2-phosphonatoglycolate(3-) <=> D-ribulose 1,5-bisphosphate(4-) + dioxygen in the intracellular. D-Ribulose 1,5-bisphosphate oxygenase (EC 4.1.1.-, 4.1.1.39), encoded by ABBFA_001754.
- 2 H2O + dioxygen <=> 2 hydrogen peroxide in the intracellular. hydrogen-peroxide:hydrogen-peroxide oxidoreductase (EC 1.11.1.21, 1.11.1.6), encoded by ABBFA_002102 or ABBFA_002170 or MetaCyc_GKC3_2107_MONOMER or MetaCyc_GKC3_2175_MONOMER or MetaCyc_GKC3_3132_MONOMER.
- H2O + crotonoyl-CoA(4-) <=> (R)-3-hydroxybutanoyl-CoA(4-) in the intracellular. (3R)-3-Hydroxybutanoyl-CoA hydro-lyase (EC 1.1.1.36, 4.2.1.55), no gene assigned.

Genes: ABBFA_001337, ABBFA_003002, ABBFA_003437, MetaCyc_GKC3_1342_MONOMER, MetaCyc_GKC3_3009_MONOMER, ABBFA_000757, MetaCyc_GKC3_763_MONOMER, ABBFA_000492, MetaCyc_GKC3_494_MONOMER, ABBFA_000609, ABBFA_000619, ABBFA_001414, ABBFA_001764, ABBFA_002137, ABBFA_001090, ABBFA_002021, ABBFA_002649, MetaCyc_GKC3_1095_MONOMER, ABBFA_000835, MetaCyc_GKC3_841_MONOMER, ABBFA_001136, MetaCyc_GKC3_1141_MONOMER, ABBFA_001896, MetaCyc_GKC3_1901_MONOMER, ABBFA_002988, MetaCyc_GKC3_2995_MONOMER, ABBFA_003049, MetaCyc_GKC3_3056_MONOMER, ABBFA_002602, ABBFA_003083, MetaCyc_GKC3_3090_MONOMER, ABBFA_001671, MetaCyc_GKC3_1676_MONOMER, MetaCyc_GKC3_2994_MONOMER, ABBFA_002763, MetaCyc_GKC3_2768_MONOMER, ABBFA_000082, ABBFA_002790, ABBFA_003131, ABBFA_003262, ABBFA_003476, MetaCyc_GKC3_3269_MONOMER, MetaCyc_GKC3_3485_MONOMER, ABBFA_001945, ABBFA_002102, ABBFA_002170, MetaCyc_GKC3_2107_MONOMER, MetaCyc_GKC3_2175_MONOMER, MetaCyc_GKC3_3132_MONOMER, ABBFA_001754, MetaCyc_GKC3_1450_MONOMER, MetaCyc_GKC3_2864_MONOMER